Sulfur metabolism in Yarrowia lipolytica
Subsystem of v4.1.2 (Halion1/dFBA-Y.lipo), a genome-scale metabolic model of Yarrowia lipolytica. It holds 16 reactions and 35 genes.

reaction | equation | compartment | EC | gene rule | PMID
O-acetylhomoserine (thiol)-lyase | methanethiol + O-acetyl-L-homoserine → acetate + H+ + L-methionine | cytoplasm | 2.5.1.47, 2.5.1.49 | YALI0D25168g | 15042590
sulfate adenylyltransferase | ATP + H+ + sulphate → 5'-adenylyl sulfate + diphosphate | cytoplasm | 2.7.7.4 | YALI0B08184g | 197388
adenylyl-sulfate kinase | 5'-adenylyl sulfate + ATP → 3'-phospho-5'-adenylyl sulfate + ADP + H+ | cytoplasm | 2.7.1.25 | YALI0E00418g | 1654509
phosphoadenylyl-sulfate reductase (thioredoxin) | 3'-phospho-5'-adenylyl sulfate + TRX1 → adenosine 3',5'-bismonophosphate + 2 H+ + sulphite + TRX1 disulphide | cytoplasm | 1.8.4.8 | YALI0E31647g and YALI0B08140g | 2203779
3',5'-bisphosphate nucleotidase | adenosine 3',5'-bismonophosphate + H2O → AMP + phosphate | cytoplasm | 3.1.3.7 | YALI0F27665g | 7809627
sulfite reductase (NADPH2) | 5 H+ + 3 NADPH + sulphite → 3 H2O + hydrogen sulfide + 3 NADP(+) | cytoplasm | 1.8.1.2 | YALI0E16368g and YALI0D11176g | -
cysteine synthase | hydrogen sulfide + O-acetyl-L-serine → acetate + H+ + L-cysteine | cytoplasm | 2.5.1.47, 2.5.1.49 | YALI0D25168g | 21623372, 7765825
cystathionine gamma-synthase | L-cysteine + O-acetyl-L-homoserine → acetate + H+ + L-cystathionine | cytoplasm | 2.5.1.48 | YALI0D17402g | 10821189
O-acetylhomoserine (thiol)-lyase | hydrogen sulfide + O-acetyl-L-homoserine → acetate + H+ + L-homocysteine | cytoplasm | 2.5.1.47, 2.5.1.49 | YALI0D25168g | 15042590
3'-Phospho-5'-adenylyl sulfate 3'-phosphohydrolase | 3'-phospho-5'-adenylyl sulfate + H2O → 5'-adenylyl sulfate + phosphate | cytoplasm | 3.1.3.7 | YALI0F27665g | -
(R)-lactate:ferricytochrome-c 2-oxidoreductase | (R)-lactate [cytoplasm] + 2 ferricytochrome c [mitochondrion] → 2 ferrocytochrome c [mitochondrion] + pyruvate [cytoplasm] | several | 1.1.2.4, 1.1.99.- | (YALI0C06446g and YALI0D09273g) or (YALI0E03212g and YALI0D09273g) | -
ferrocytochrome-c:hydrogen-peroxide oxidoreductase | 2 ferrocytochrome c + hydrogen peroxide → 2 ferricytochrome c + 2 H2O | mitochondrion | 1.11.1.5 | YALI0D09273g and YALI0F20504g | -
(R)-lactate:ferricytochrome-c 2-oxidoreductase | (R)-lactate + 2 ferricytochrome c → 2 ferrocytochrome c + pyruvate | mitochondrion | 1.1.2.4, 1.1.99.- | (YALI0C06446g and YALI0D09273g) or (YALI0E03212g and YALI0D09273g) | -
ferrocytochrome-c:oxygen oxidoreductase | ferrocytochrome c [mitochondrion] + 1.266 H+ [mitochondrion] + 0.25 oxygen [mitochondrion] → ferricytochrome c [mitochondrion] + 0.633 H+ [cytoplasm] + 0.5 H2O [mitochondrion] | several | 1.9.3.1 | YALI0D18568g and NP_075438 and NP_075434 and YALI0F04114g and YALI0E19723g and YALI0F03201g and YALI0E10144g and YALI0E16709g and YALI0F04103g and YALI0E12628g and YALI0D09273g and YALI0F03567g | 21964735
(S)-lactate:ferricytochrome-c 2-oxidoreductase | (S)-lactate [cytoplasm] + 2 ferricytochrome c [mitochondrion] → 2 ferrocytochrome c [mitochondrion] + pyruvate [cytoplasm] | several | 1.1.2.3 | YALI0E21307g and YALI0D09273g | -
ubiquinol:ferricytochrome c reductase | 2 ferricytochrome c [mitochondrion] + 1.266 H+ [mitochondrion] + ubiquinol-6 [mitochondrion] → 2 ferrocytochrome c [mitochondrion] + 2.532 H+ [cytoplasm] + ubiquinone-6 [mitochondrion] | several | 1.10.2.2 | NP_075443 and YALI0A14806g and YALI0E34037g and YALI0A02915g and YALI0F24673g and YALI0B01540g and YALI0C12210g and YALI0F01771g and YALI0A17468g and YALI0F08613g and YALI0D09273g | -

Genes: YALI0C06446g, YALI0D09273g, YALI0E03212g, YALI0E21307g, YALI0F27665g, YALI0E00418g, YALI0D17402g, YALI0D25168g, YALI0F20504g, YALI0D18568g, NP_075438, NP_075434, YALI0F04114g, YALI0E19723g, YALI0F03201g, YALI0E10144g, YALI0E16709g, YALI0F04103g, YALI0E12628g, YALI0F03567g, NP_075443, YALI0A14806g, YALI0E34037g, YALI0A02915g, YALI0F24673g, YALI0B01540g, YALI0C12210g, YALI0F01771g, YALI0A17468g, YALI0F08613g, YALI0E31647g, YALI0B08140g, YALI0B08184g, YALI0E16368g, YALI0D11176g